# Cardiolipin Biosynthesis CL(18:2(9Z,12Z)/18:2(9Z,12Z)/22:5(4Z,7Z,10Z,13Z,16Z)/20:5(5Z,8Z,11Z,14Z,17Z)) (SMP0657660)

Organism: Rattus norvegicus
Category: Metabolite Pathway / Metabolic

## Description
Cardiolipin (CL) is an important component of the inner mitochondrial membrane where it constitutes about 20% of the total lipid composition. It is essential for the optimal function of numerous enzymes that are involved in mitochondrial energy metabolism (Wikipedia). Cardiolipin biosynthesis occurs mainly in the mitochondria, but there also exists an alternative synthesis route for CDP-diacylglycerol that takes place in the endoplasmic reticulum. This second route may supplement this pathway. All membrane-localized enzymes are coloured dark green in the image. First, dihydroxyacetone phosphate (or glycerone phosphate) from glycolysis is used by the cytosolic enzyme glycerol-3-phosphate dehydrogenase [NAD(+)] to synthesize sn-glycerol 3-phosphate. Second, the mitochondrial outer membrane enzyme glycerol-3-phosphate acyltransferase esterifies an acyl-group to the sn-1 position of sn-glycerol 3-phosphate to form 1-acyl-sn-glycerol 3-phosphate (lysophosphatidic acid or LPA). Third, the enzyme 1-acyl-sn-glycerol-3-phosphate acyltransferase converts LPA into phosphatidic acid (PA or 1,2-diacyl-sn-glycerol 3-phosphate) by esterifying an acyl-group to the sn-2 position of the glycerol backbone. PA is then transferred to the inner mitochondrial membrane to continue cardiolipin synthesis. Fourth, magnesium-dependent phosphatidate cytidylyltransferase catalyzes the conversion of PA into CDP-diacylglycerol. Fifth, CDP-diacylglycerol--glycerol-3-phosphate 3-phosphatidyltransferase synthesizes phosphatidylglycerophosphate (PGP). Sixth, phosphatidylglycerophosphatase and protein-tyrosine phosphatase dephosphorylates PGP to form phosphatidylglycerol (PG). Last, cardiolipin synthase catalyzes the synthesis of cardiolipin by transferring a phosphatidyl group from a second CDP-diacylglycerol to PG. It requires a divalent metal cation cofactor.

## References
PMID 15057822, PMID 22673903, PMID 15489334, PMID 15632090